Quorum sensing - Sinorhizobium meliloti AK83
KEGG pathway smk02024
Organism: Sinorhizobium meliloti AK83 (Prokaryotes > Bacteria > Alphaproteobacteria > Sinorhizobium)
Genes are placed on KEGG's reference pathway by orthology. The organism may not use every step.
Class: Cellular Processes > Cellular community - prokaryotes

[Interactions and regulation (reference wiring, genes placed by orthology)]
  R-THMF is linked to Sinme_5079 [lsrR] (relation type not given).
  Sinme_5079 [lsrR] represses expression of Sinme_5080 [lsrA], Sinme_5083 [lsrB], Sinme_5081 [lsrC], Sinme_5082 [lsrD], Sinme_5077 [lsrG], Sinme_5078 [lsrK] and Sinme_5079 [lsrR].
  Sinme_0110 [crp] induces expression of Sinme_1883 [zur].
  Sinme_1745 [sinI] is linked to Sinme_1744 [sinR] via N-Acyl-L-homoserine lactone.
  Sinme_1744 [sinR] induces expression of Sinme_1745 [sinI].

[Genes]
  Sinme_1265: Protein hfq [K03666]
  Sinme_1758: phospho-2-dehydro-3-deoxyheptonate aldolase [K01626; EC 2.5.1.54]
  Sinme_2017: phenazine biosynthesis protein PhzF family [K06998; EC 5.3.3.17]
  Sinme_2823: phenazine biosynthesis protein PhzF family [K06998; EC 5.3.3.17]
  Sinme_5544: two component transcriptional regulator, winged helix family [K07667]
  Sinme_3274: transcriptional regulator, LuxR family [K07782]
  Sinme_5083: ABC sugar transporter, periplasmic binding protein [K10555]
  Sinme_5081: ABC-type transporter, integral membrane subunit [K10556]
  Sinme_5082: ABC-type transporter, integral membrane subunit [K10557]
  Sinme_5080: Monosaccharide-transporting ATPase [K10558]
  Sinme_5078: Xylulokinase [K11216; EC 2.7.1.189]
  Sinme_5079: transcriptional regulator, DeoR family [K11531]
  Sinme_5077: Antibiotic biosynthesis monooxygenase [K11530; EC 5.3.1.32]
  Sinme_5835: Acyl-homoserine-lactone synthase [K22955; EC 2.3.1.184]
  Sinme_2197: extracellular solute-binding protein family 1 [K02055]
  Sinme_2244: extracellular solute-binding protein family 1 [K02055]
  Sinme_2548: extracellular solute-binding protein family 1 [K02055]
  Sinme_3795: extracellular solute-binding protein family 1 [K02055]
  Sinme_4928: extracellular solute-binding protein family 1 [K02055]
  Sinme_6168: extracellular solute-binding protein family 1 [K02055]
  Sinme_6369: extracellular solute-binding protein family 1 [K02055]
  Sinme_6452: extracellular solute-binding protein family 1 [K02055]
  Sinme_6454: extracellular solute-binding protein family 1 [K02055]
  Sinme_6691: extracellular solute-binding protein family 1 [K02055]
  Sinme_2199: ABC-type transporter, integral membrane subunit [K02053]
  Sinme_2247: ABC-type transporter, integral membrane subunit [K02053]
  Sinme_2545: ABC-type transporter, integral membrane subunit [K02053]
  Sinme_3797: ABC-type transporter, integral membrane subunit [K02053]
  Sinme_4926: ABC-type transporter, integral membrane subunit [K02053]
  Sinme_6165: ABC-type transporter, integral membrane subunit [K02053]
  Sinme_6367: ABC-type transporter, integral membrane subunit [K02053]
  Sinme_6431: ABC-type transporter, integral membrane subunit [K02053]
  Sinme_6455: ABC-type transporter, integral membrane subunit [K02053]
  Sinme_2198: ABC-type transporter, integral membrane subunit [K02054]
  Sinme_2246: ABC-type transporter, integral membrane subunit [K02054]
  Sinme_2546: ABC-type transporter, integral membrane subunit [K02054]
  Sinme_3796: ABC-type transporter, integral membrane subunit [K02054]
  Sinme_4927: ABC-type transporter, integral membrane subunit [K02054]
  Sinme_6166: ABC-type transporter, integral membrane subunit [K02054]
  Sinme_6368: ABC-type transporter, integral membrane subunit [K02054]
  Sinme_2200: Polyamine-transporting ATPase [K02052]
  Sinme_2245: Polyamine-transporting ATPase [K02052]
  Sinme_2547: spermidine/putrescine ABC transporter ATPase subunit [K02052]
  Sinme_3798: Polyamine-transporting ATPase [K02052]
  Sinme_4925: Polyamine-transporting ATPase [K02052]
  Sinme_6167: spermidine/putrescine ABC transporter ATPase subunit [K02052]
  Sinme_6366: Polyamine-transporting ATPase [K02052]
  Sinme_6432: spermidine/putrescine ABC transporter ATPase subunit [K02052]
  Sinme_6456: spermidine/putrescine ABC transporter ATPase subunit [K02052]
  Sinme_0631: Extracellular ligand-binding receptor [K01999]
  Sinme_1658: Extracellular ligand-binding receptor [K01999]
  Sinme_2529: Extracellular ligand-binding receptor [K01999]
  Sinme_2634: Extracellular ligand-binding receptor [K01999]
  Sinme_3027: putative periplasmic binding ABC transporter protein [K01999]
  Sinme_4262: Extracellular ligand-binding receptor [K01999]
  Sinme_0964: ABC-type transporter, integral membrane subunit [K01997]
  Sinme_2534: ABC-type transporter, integral membrane subunit [K01997]
  Sinme_2637: ABC-type transporter, integral membrane subunit [K01997]
  Sinme_3030: ABC-type transporter, integral membrane subunit [K01997]
  Sinme_4263: ABC-type transporter, integral membrane subunit [K01997]
  Sinme_2533: ABC-type transporter, integral membrane subunit [K01998]
  Sinme_2638: ABC-type transporter, integral membrane subunit [K01998]
  Sinme_3031: ABC-type transporter, integral membrane subunit [K01998]
  Sinme_4264: ABC-type transporter, integral membrane subunit [K01998]
  Sinme_2532: Phosphonate-transporting ATPase [K01995]
  Sinme_2635: Monosaccharide-transporting ATPase [K01995]
  Sinme_3028: Monosaccharide-transporting ATPase [K01995]
  Sinme_4265: Monosaccharide-transporting ATPase [K01995]
  Sinme_2531: Phosphonate-transporting ATPase [K01996]
  Sinme_2636: Monosaccharide-transporting ATPase [K01996]
  Sinme_3029: ABC transporter related protein [K01996]
  Sinme_4266: Fe(3+)-transporting ATPase [K01996]
  Sinme_4960: hypothetical protein [K01728; EC 4.2.2.2]
  Sinme_0122: Long-chain-fatty-acid--CoA ligase [K01897; EC 6.2.1.3]
  Sinme_0110: transcriptional regulator, Crp/Fnr family [K10914]
  Sinme_1883: ferric uptake regulator, Fur family [K09823]
  Sinme_1007: riboflavin biosynthesis protein RibD [K11752; EC 3.5.4.26, 1.1.1.193]
  Sinme_1745: Acyl-homoserine-lactone synthase [K22968; EC 2.3.1.184]
  Sinme_1744: transcriptional regulator, LuxR family [K19733]
  Sinme_4845: ABC-type transporter, periplasmic subunit [K15580]
  Sinme_4844: ABC-type transporter, integral membrane subunit [K15581]
  Sinme_4843: ABC-type transporter, integral membrane subunit [K15582]
  Sinme_4842: Nickel-transporting ATPase., Fe(3+)-transporting ATPase [K10823]
  Sinme_1545: ABC-type transporter, periplasmic subunit [K02035]
  Sinme_1922: ABC-type transporter, periplasmic subunit [K02035]
  Sinme_2234: ABC-type transporter, periplasmic subunit [K02035]
  Sinme_2239: ABC-type transporter, periplasmic subunit [K02035]
  Sinme_2460: ABC-type transporter, periplasmic subunit [K02035]
  Sinme_2586: ABC-type transporter, periplasmic subunit [K02035]
  Sinme_2642: ABC-type transporter, periplasmic subunit [K02035]
  Sinme_2644: ABC-type transporter, periplasmic subunit [K02035]
  Sinme_2875: ABC-type transporter, periplasmic subunit [K02035]
  Sinme_3024: ABC-type transporter, periplasmic subunit [K02035]
  Sinme_3715: ABC-type transporter, periplasmic subunit [K02035]
  Sinme_4023: ABC-type transporter, periplasmic subunit [K02035]
  Sinme_4059: ABC-type transporter, periplasmic subunit [K02035]
  Sinme_4825: ABC-type transporter, periplasmic subunit [K02035]
  Sinme_4939: ABC-type transporter, periplasmic subunit [K02035]
  Sinme_5063: ABC-type transporter, periplasmic subunit [K02035]
  Sinme_5279: ABC-type transporter, periplasmic subunit [K02035]
  Sinme_5452: ABC-type transporter, periplasmic subunit [K02035]
  Sinme_5946: ABC-type transporter, periplasmic subunit [K02035]
  Sinme_5949: ABC-type transporter, periplasmic subunit [K02035]
  Sinme_5979: ABC-type transporter, periplasmic subunit [K02035]
  Sinme_6094: ABC-type transporter, periplasmic subunit [K02035]
  Sinme_6231: ABC-type transporter, periplasmic subunit [K02035]
  Sinme_6444: ABC-type transporter, periplasmic subunit [K02035]
  Sinme_6661: ABC-type transporter, periplasmic subunit [K02035]
  Sinme_6755: ABC-type transporter, periplasmic subunit [K02035]
  Sinme_6810: ABC-type transporter, periplasmic subunit [K02035]
  Sinme_6906: ABC-type transporter, periplasmic subunit [K02035]
  Sinme_1923: ABC-type transporter, integral membrane subunit [K02033]
  Sinme_2235: ABC-type transporter, integral membrane subunit [K02033]
  Sinme_2459: ABC-type transporter, integral membrane subunit [K02033]
  Sinme_2591: ABC-type transporter, integral membrane subunit [K02033]
  Sinme_2645: ABC-type transporter, integral membrane subunit [K02033]
  Sinme_2872: ABC-type transporter, integral membrane subunit [K02033]
  Sinme_3021: ABC-type transporter, integral membrane subunit [K02033]
  Sinme_3714: ABC-type transporter, integral membrane subunit [K02033]
  Sinme_4024: ABC-type transporter, integral membrane subunit [K02033]
  Sinme_4058: ABC-type transporter, integral membrane subunit [K02033]
  Sinme_4938: ABC-type transporter, integral membrane subunit [K02033]
  Sinme_5062: ABC-type transporter, integral membrane subunit [K02033]
  Sinme_5281: ABC-type transporter, integral membrane subunit [K02033]
  Sinme_5451: ABC-type transporter, integral membrane subunit [K02033]
  Sinme_5827: ABC-type transporter, integral membrane subunit [K02033]
  Sinme_5945: ABC-type transporter, integral membrane subunit [K02033]
  Sinme_5978: ABC-type transporter, integral membrane subunit [K02033]
  Sinme_6093: ABC-type transporter, integral membrane subunit [K02033]
  Sinme_6232: ABC-type transporter, integral membrane subunit [K02033]
  Sinme_6443: ABC-type transporter, integral membrane subunit [K02033]
  Sinme_6663: ABC-type transporter, integral membrane subunit [K02033]
  Sinme_6754: ABC-type transporter, integral membrane subunit [K02033]
  Sinme_6816: ABC-type transporter, integral membrane subunit [K02033]
  Sinme_6909: ABC-type transporter, integral membrane subunit [K02033]
  Sinme_1924: ABC-type transporter, integral membrane subunit [K02034]
  Sinme_2236: ABC-type transporter, integral membrane subunit [K02034]
  Sinme_2458: ABC-type transporter, integral membrane subunit [K02034]
  Sinme_2590: ABC-type transporter, integral membrane subunit [K02034]
  Sinme_2646: ABC-type transporter, integral membrane subunit [K02034]
  Sinme_2873: ABC-type transporter, integral membrane subunit [K02034]
  Sinme_3020: ABC-type transporter, integral membrane subunit [K02034]
  Sinme_3713: Nickel-transporting ATPase [K02031]
  Sinme_4025: ABC-type transporter, integral membrane subunit [K02034]
  Sinme_4057: ABC-type transporter, integral membrane subunit [K02034]
  Sinme_4937: ABC-type transporter, integral membrane subunit [K02034]
  Sinme_5061: ABC-type transporter, integral membrane subunit [K02034]
  Sinme_5282: ABC-type transporter, integral membrane subunit [K02034]
  Sinme_5450: ABC-type transporter, integral membrane subunit [K02034]
  Sinme_5826: ABC-type transporter, integral membrane subunit [K02034]
  Sinme_5944: ABC-type transporter, integral membrane subunit [K02034]
  Sinme_5977: ABC-type transporter, integral membrane subunit [K02034]
  Sinme_6092: ABC-type transporter, integral membrane subunit [K02034]
  Sinme_6233: ABC-type transporter, integral membrane subunit [K02034]
  Sinme_6442: ABC-type transporter, integral membrane subunit [K02034]
  Sinme_6664: ABC-type transporter, integral membrane subunit [K02034]
  Sinme_6753: ABC-type transporter, integral membrane subunit [K02034]
  Sinme_6815: ABC-type transporter, integral membrane subunit [K02034]
  Sinme_6910: ABC-type transporter, integral membrane subunit [K02034]
  Sinme_1920: ABC transporter related protein [K02031]
  Sinme_2237: ABC transporter related protein [K02031]
  Sinme_2457: Nickel-transporting ATPase [K02031]
  Sinme_2649: oligopeptide/dipeptide ABC transporter, ATPase subunit [K02031]
  Sinme_2874: Nickel-transporting ATPase., Fe(3+)-transporting ATPase [K02031]
  Sinme_3023: oligopeptide/dipeptide ABC transporter, ATPase subunit [K02031]
  Sinme_4026: Nickel-transporting ATPase., Fe(3+)-transporting ATPase [K02031]
  Sinme_4056: ABC transporter related protein [K02031]
  Sinme_4940: Nickel-transporting ATPase., Polyamine-transporting ATPase [K02031]
  Sinme_5060: Monosaccharide-transporting ATPase [K02031]
  Sinme_5283: oligopeptide/dipeptide ABC transporter, ATPase subunit [K02031]
  Sinme_5449: Nickel-transporting ATPase [K02031]
  Sinme_5825: Nickel-transporting ATPase., Molybdate-transporting ATPase [K02031]
  Sinme_5939: Oligopeptide/dipeptide ABC transporter domain protein [K02031]
  Sinme_5943: oligopeptide/dipeptide ABC transporter, ATPase subunit [K02031]
  Sinme_5976: Phosphate-transporting ATPase., Nickel-transporting ATPase [K02031]
  Sinme_6091: oligopeptide/dipeptide ABC transporter, ATPase subunit [K02031]
  Sinme_6234: Nickel-transporting ATPase., Polyamine-transporting ATPase [K02031]
  Sinme_6441: oligopeptide/dipeptide ABC transporter, ATPase subunit [K02031]
  Sinme_6665: Nickel-transporting ATPase., Sulfate-transporting ATPase [K02031]
  Sinme_6752: oligopeptide/dipeptide ABC transporter, ATPase subunit [K02031]
  Sinme_6814: oligopeptide/dipeptide ABC transporter, ATPase subunit [K02031]
  Sinme_6907: oligopeptide/dipeptide ABC transporter, ATPase subunit [K02031]
  Sinme_2456: Polyamine-transporting ATPase [K02032]
  Sinme_2650: oligopeptide/dipeptide ABC transporter, ATPase subunit [K02032]
  Sinme_3022: oligopeptide/dipeptide ABC transporter, ATPase subunit [K02032]
  Sinme_3712: Nickel-transporting ATPase [K02032]
  Sinme_5448: Nickel-transporting ATPase [K02032]
  Sinme_5942: oligopeptide/dipeptide ABC transporter, ATPase subunit [K02032]
  Sinme_6090: oligopeptide/dipeptide ABC transporter, ATPase subunit [K02032]
  Sinme_6440: oligopeptide/dipeptide ABC transporter, ATPase subunit [K02032]
  Sinme_6813: oligopeptide/dipeptide ABC transporter, ATPase subunit [K02032]
  Sinme_0077: Membrane protein oxaA [K03217]
  Sinme_0212: protein-export membrane protein SecD [K12257]
  Sinme_1341: protein-export membrane protein SecD [K12257]
  Sinme_1134: preprotein translocase, SecE subunit [K03073]
  Sinme_1239: preprotein translocase, SecG subunit [K03075]
  Sinme_1169: preprotein translocase, SecY subunit [K03076]
  Sinme_1340: preprotein translocase, YajC subunit [K03210]
  Sinme_2682: Protein translocase subunit secA [K03070; EC 7.4.2.8]
  Sinme_3234: signal recognition particle-docking protein FtsY [K03110]
  Sinme_3338: Protein-export protein secB [K03071]
  Sinme_3237: signal recognition particle protein [K03106; EC 3.6.5.4]
